Sterol Biosynthesis in Burkholderia gladioli
Subsystem of Burkholderia.gladioli_10_model (LanCong07/maize), a genome-scale metabolic model of Burkholderia gladioli. It holds 4 reactions.
The model file names no subsystems; reactions are grouped by the subsystem or pathway that their identifiers have in BiGG, VMH, KEGG or MetaCyc, so a group may be only a fragment of its pathway.

reaction | equation | compartment | EC | gene rule | PMID
HMGCOAR: Hydroxymethylglutaryl CoA reductase | CoA + R Mevalonate + 2 NADP+ <-> 2 H+ + Hydroxymethylglutaryl CoA + 2 NADPH | cytosol | 1.1.1.34 | - | -
MEVK2: Mevalonate kinase  ctp | CTP + R Mevalonate -> R 5 Phosphomevalonate + CDP + H+ | cytosol | 2.7.1.36 | - | -
PMEVK: Phosphomevalonate kinase | R 5 Phosphomevalonate + ATP -> R 5 Diphosphomevalonate + ADP | cytosol | 2.7.4.2 | - | -
DPMVD: Diphosphomevalonate decarboxylase | R 5 Diphosphomevalonate + ATP -> ADP + CO2 + Isopentenyl diphosphate + Phosphate | cytosol | 4.1.1.33 | - | -